Propanoate metabolism in Enterococcus faecium VAN 327
Subsystem of AGORA2 Enterococcus faecium VAN 327, a genome-scale metabolic model of Enterococcus faecium VAN 327, version 2.01. It holds 4 reactions and 4 genes.

1. Acetoacetyl Coenzyme A:Acetate Coa-Transferase (AACOAT), EC 6.2.1.16
   Acetoacetate + ATP + CoA => Acetoacetyl-CoA + AMP + Diphosphate  (cytosol)
   Genes: unknown gene and WQ1_RS09570

2. 2-Oxobutanoate formate lyase (OBTFL), EC 2.3.1.54
   2-Oxobutanoate + CoA => Formate + Propanoyl-CoA  (cytosol)
   Genes: WQ1_RS08310

3. Phosphate acetyltransferase (PTA2), EC 2.3.1.8
   phosphate + Propanoyl-CoA => CoA + Propanoyl phosphate  (cytosol)
   Genes: WQ1_RS06475

4. Propionate kinase (PPAKr), EC 2.7.2.1
   ADP + Propanoyl phosphate <=> ATP + Propionate  (cytosol)
   Genes: WQ1_RS12845

Genes: WQ1_RS09570, WQ1_RS08310, WQ1_RS12845, WQ1_RS06475